BL (cumbof/muODE): succinate to cytochrome bo oxidase electron transfer
Organism: an organism or community that the file does not name
7 reactions and 2 genes.

1. fumarate reductase (rxn08527_c0), EC 1.3.5.1
   Fumarate + Menaquinol 8 -> Succinate + Menaquinone 8  (cytosol)
   Genes: CP001095_1_1756 or CP001095_1_911

2. fumarate reductase complex (i.e. FRD, involved in anaerobic respiration, repressed in aerobic respiration) (rxn09272_c0), EC 1.3.5.1
   Succinate + Ubiquinone-8 -> Fumarate + Ubiquinol-8  (cytosol)
   Genes: CP001095_1_1756 or CP001095_1_911

3. fumarate reductase (rxn08528_c0), EC 1.3.5.1
   Fumarate + 2-Demethylmenaquinol 8 -> Succinate + 2-Demethylmenaquinone 8  (cytosol)
   Genes: CP001095_1_1756 or CP001095_1_911

4. Succinic dehydrogenase (rxn09417_c0), EC 1.3.5.1
   Succinate + Ubiquinone-6 -> Fumarate + Ubiquinol-6  (cytosol)
   Genes: CP001095_1_1756 or CP001095_1_911

5. fumarate reductase (rxn10619_c0), EC 1.3.5.1
   Fumarate + Menaquinol6 -> Succinate + Menaquinone6  (cytosol)
   Genes: CP001095_1_1756 or CP001095_1_911

6. succinate dehydrogenase (menaquinol 7:0 proton) (rxn13706_c0), EC 1.3.5.1
   Fumarate [cytosol] + mql7 [extracellular space] <-> Succinate [cytosol] + Menaquinone 7 [extracellular space]
   Genes: CP001095_1_1756 or CP001095_1_911

7. succinate dehydrogenase (methylmenaquinol 7: 0proton) (rxn13707_c0), EC 1.3.5.1
   Fumarate [cytosol] + methymenaquinol 7 [extracellular space] -> Succinate [cytosol] + methylmenaquinone 7 [extracellular space]
   Genes: CP001095_1_1756 or CP001095_1_911

Genes: CP001095_1_1756, CP001095_1_911